Nicotinate and nicotinamide metabolism in an organism or community that the file does not name
Subsystem of GFM_TBhypometabat3765_SEED_model (celawson87/reverseEcology), a genome-scale metabolic model of an organism or community that the file does not name. It holds 7 reactions and 6 genes.
The model file names no subsystems; reactions are grouped by the subsystem or pathway that their identifiers have in BiGG, VMH, KEGG or MetaCyc, so a group may be only a fragment of its pathway.

reaction | equation | compartment | EC | gene rule | PMID
L-aspartate oxidase | L-Aspartate + O2 → H+ + Iminoaspartate + H2O2 | cytosol_0 | 1.4.3.16 | kb|g.250091.CDS.660 | -
quinolinate synthase | Iminoaspartate + Glycerone-phosphate → Quinolinate + H+ + 2 H2O + Phosphate | cytosol_0 | 2.5.1.72 | kb|g.250091.CDS.283 | -
Nicotinate-nucleotide:pyrophosphate phosphoribosyltransferase | Quinolinate + 2 H+ + PRPP → CO2 + Nicotinate ribonucleotide + PPi | cytosol_0 | 2.4.2.19 | kb|g.250091.CDS.661 | -
ATP:nicotinamide-nucleotide adenylyltransferase | ATP + Nicotinate ribonucleotide ⇌ PPi + Deamido-NAD | cytosol_0 | 2.7.7.1 | kb|g.250091.CDS.101 | -
Deamino-NAD+:ammonia ligase (AMP-forming) | ATP + NH3 + Deamido-NAD → AMP + NAD + PPi | cytosol_0 | 6.3.1.5 | kb|g.250091.CDS.998 | -
Deamido-NAD+:L-glutamine amido-ligase (AMP-forming) | ATP + H2O + Deamido-NAD + L-Glutamine → AMP + NAD + PPi + L-Glutamate | cytosol_0 | 6.3.5.1 | kb|g.250091.CDS.998 | -
ATP:NAD+ 2'-phosphotransferase | ATP + NAD ⇌ NADP + ADP | cytosol_0 | 2.7.1.23 | kb|g.250091.CDS.335 | -

Genes: kb|g.250091.CDS.283, kb|g.250091.CDS.101, kb|g.250091.CDS.998, kb|g.250091.CDS.660, kb|g.250091.CDS.661, kb|g.250091.CDS.335